Organism: Escherichia coli K-12 MG1655
Source: ECMDB

Reactions of these enzymes among the pathway's metabolites
1. Dihydroxyacetone phosphate + Hydrogen Ion + NADPH => NADP + Glycerol 3-phosphate; enzyme: Glycerol-3-phosphate dehydrogenase [NAD(P)+] (gpsA)
2. DG(19:1(9Z)/18:1(9Z)/0:0) + Hydrogen Ion + Cytidine triphosphate => Pyrophosphate + CDP-DG(19:1(9Z)/18:1(9Z)); enzyme: Phosphatidate cytidylyltransferase (cdsA)
3. CDP-DG(19:1(9Z)/18:1(9Z)) + Glycerol 3-phosphate => Hydrogen Ion + Cytidine monophosphate + PGP(18:1(9Z)/18:1(9Z)); enzyme: CDP-diacylglycerol--glycerol-3-phosphate 3-phosphatidyltransferase (pgsA)
4. CDP-DG(19:1(9Z)/18:1(9Z)) + Glycerol 3-phosphate => PGP(16:0/16:0) + Cytidine monophosphate + Hydrogen Ion; enzyme: CDP-diacylglycerol--glycerol-3-phosphate 3-phosphatidyltransferase (pgsA)
5. PGP(16:0/16:0) + Water => PG(16:0/16:0) + Phosphate; enzyme: Phosphatidylglycerophosphatase A (pgpA), Phosphatidylglycerophosphatase B (pgpB)

Proteins
1-acyl-sn-glycerol-3-phosphate acyltransferase (plsC, b3018, P26647); Acyl carrier protein (acpP, b1094, P0A6A8); CDP-diacylglycerol--glycerol-3-phosphate 3-phosphatidyltransferase (pgsA, b1912, P0ABF8); CDP-diacylglycerol--serine O-phosphatidyltransferase (pssA, b2585, P23830); Cardiolipin synthase C (clsC, b1046, P75919); Glycerol-3-phosphate acyltransferase (plsB, b4041, P0A7A7); Glycerol-3-phosphate dehydrogenase [NAD(P)+] (gpsA, b3608, P0A6S7); Phosphatidate cytidylyltransferase (cdsA, b0175, P0ABG1); Phosphatidylglycerophosphatase A (pgpA, b0418, P18200); Phosphatidylglycerophosphatase B (pgpB, b1278, P0A924); Phosphatidylserine decarboxylase proenzyme (psd, b4160, P0A8K1)

Metabolites
CDP-DG(19:1(9Z)/18:1(9Z)); CL(16:0/19:0cycv8c/14:0/16:0); Carbon dioxide; Coenzyme A; Cytidine monophosphate; Cytidine triphosphate; DG(19:1(9Z)/18:1(9Z)/0:0); Dihydroxyacetone phosphate; Ethanolamine; Glycerol 3-phosphate; Hydrogen ion; L-Serine; LPA(18:1(9Z)/0:0); NADP; NADPH; Octadecenoyl-CoA (N-C18:1CoA); PE(14:0/19:iso); PG(16:0/16:0); PGP(16:0/16:0); PGP(18:1(9Z)/18:1(9Z)); PS(14:0/19:iso); PS(19:iso/18:1(9Z)); Phosphate; Pyrophosphate; Stearoyl-CoA; Water

Pathway: phospholipid biosynthesis CL(16:0/19:0cycv8c/14:0/16:0) (PW001389)